Alanine and Aspartate Metabolism in an organism or community that the file does not name
Subsystem of SRR9220007.asm1 (Gibbons-Lab/2021_microbiome_course_data), a genome-scale metabolic model of an organism or community that the file does not name. It holds 5 reactions and 11 genes.
The model file names no subsystems; reactions are grouped by the subsystem or pathway that their identifiers have in BiGG, VMH, KEGG or MetaCyc, so a group may be only a fragment of its pathway.

- L-Alanine <=> D-Alanine in the cytosol. Alanine racemase (EC 5.1.1.1), encoded by k141_15_41 or k141_5_23.
- 2-Oxoglutarate + L-Alanine <=> L-Glutamate + Pyruvate in the cytosol. L-alanine transaminase (EC 2.6.1.2), encoded by k141_20_32 or k141_5_419.
- 2-Oxoglutarate + L-Aspartate <=> L-Glutamate + Oxaloacetate in the cytosol. Aspartate transaminase (EC 2.6.1.1), encoded by k141_13_9 or k141_20_32 or k141_22_256 or k141_22_305 or k141_5_38 or k141_5_419.
- L-Asparagine + H2O => L-Aspartate + Ammonium in the cytosol. L-asparaginase (EC 3.5.1.1, 3.5.1.38, 3.5.5.4), encoded by k141_13_56 or k141_22_77 or k141_5_329.
- L-Aspartate + ATP + L-Glutamine + H2O => AMP + L-Asparagine + L-Glutamate + H+ + Diphosphate in the cytosol. Asparagine synthase (glutamine-hydrolysing) (EC 6.3.5.4), encoded by k141_5_329.

Genes: k141_15_41, k141_5_23, k141_20_32, k141_5_419, k141_13_56, k141_22_77, k141_5_329, k141_13_9, k141_22_256, k141_22_305, k141_5_38